# Microbial metabolism in diverse environments - Christiangramia flava (part 2 of 2)
KEGG pathway gfl01120
Organism: Christiangramia flava (Prokaryotes > Bacteria > Bacteroidota > Christiangramia)
Projected from a reference pathway through KEGG orthologs, so not all of it need apply to this organism.

[Further reactions]
* Succinate semialdehyde <=> Succinate. Succinate semialdehyde + NADP+ + H2O <=> Succinate + NADPH + H+ (R00714, EC 1.2.1.16, 1.2.1.79). Catalysed by succinate-semialdehyde dehydrogenase / glutarate-semialdehyde dehydrogenase: GRFL_2842, GRFL_3202.
* (S)-3-Hydroxybutanoyl-CoA <=> Acetoacetyl-CoA. (S)-3-Hydroxybutanoyl-CoA + NADP+ <=> Acetoacetyl-CoA + NADPH + H+ (R01976, EC 1.1.1.157). Catalysed by 3-hydroxybutyryl-CoA dehydrogenase: GRFL_0406.
* L-Glutamate <=> L-Glutamine. 2 L-Glutamate + NADP+ <=> L-Glutamine + 2-Oxoglutarate + NADPH + H+ (R00114, EC 1.4.1.13). Catalysed by glutamate synthase (NADPH) large chain: GRFL_0957; glutamate synthase (NADPH) small chain: GRFL_0958.
* 2-Oxoglutarate <=> Succinyl-CoA. 2-Oxoglutarate + CoA + NAD+ <=> Succinyl-CoA + CO2 + NADH + H+ (R08549, EC 1.2.1.105). Catalysed by 2-oxoglutarate dehydrogenase E1 component: GRFL_1173; dihydrolipoyl dehydrogenase: GRFL_0226, GRFL_3427, GRFL_3601; 2-oxoglutarate dehydrogenase E2 component (dihydrolipoamide succinyltransferase): GRFL_1172, GRFL_2560.
* L-Glutamate <=> L-Glutamyl-tRNA(Glu). tRNA(Glu) + L-Glutamate + ATP <=> L-Glutamyl-tRNA(Glu) + Diphosphate + AMP (R05578, EC 6.1.1.17). Catalysed by glutamyl-tRNA synthetase: GRFL_1376.
* L-Glutamyl-tRNA(Glu) <=> (S)-4-Amino-5-oxopentanoate. L-Glutamyl-tRNA(Glu) + NADPH + H+ <=> (S)-4-Amino-5-oxopentanoate + tRNA(Glu) + NADP+ (R04109, EC 1.2.1.70). Catalysed by glutamyl-tRNA reductase: GRFL_1300.
* (S)-4-Amino-5-oxopentanoate <=> 5-Aminolevulinate. 5-Aminolevulinate <=> (S)-4-Amino-5-oxopentanoate (R02272, EC 5.4.3.8). Catalysed by glutamate-1-semialdehyde 2,1-aminomutase: GRFL_2028.
* 5-Aminolevulinate <=> Porphobilinogen. 2 5-Aminolevulinate <=> Porphobilinogen + 2 H2O (R00036, EC 4.2.1.24). Catalysed by porphobilinogen synthase: GRFL_1306.
* Porphobilinogen <=> Hydroxymethylbilane. 4 Porphobilinogen + H2O <=> Hydroxymethylbilane + 4 Ammonia (R00084, EC 2.5.1.61). Catalysed by hydroxymethylbilane synthase: GRFL_1301.
* Hydroxymethylbilane <=> Uroporphyrinogen III. Hydroxymethylbilane <=> Uroporphyrinogen III + H2O (R03165, EC 4.2.1.75). Catalysed by uroporphyrinogen-III synthase: GRFL_1302, GRFL_1877.
* Uroporphyrinogen III <=> Precorrin 2. 2 S-Adenosyl-L-methionine + Uroporphyrinogen III <=> 2 S-Adenosyl-L-homocysteine + Precorrin 2 (R03194, EC 2.1.1.107). Catalysed by uroporphyrin-III C-methyltransferase: GRFL_2108.
* 3-Phospho-D-glycerate <=> 3-Phosphonooxypyruvate. 3-Phospho-D-glycerate + NAD+ <=> 3-Phosphonooxypyruvate + NADH + H+ (R01513, EC 1.1.1.95). Catalysed by D-3-phosphoglycerate dehydrogenase / 2-oxoglutarate reductase: GRFL_0262, GRFL_1674, GRFL_3154.
* D-Glyceraldehyde 3-phosphate <=> 3-Phospho-D-glycerate. D-Glyceraldehyde 3-phosphate + NADP+ + H2O <=> 3-Phospho-D-glycerate + NADPH + H+ (R01058, EC 1.2.1.9). Catalysed by glyceraldehyde-3-phosphate dehydrogenase (NADP+): GRFL_0261.
* Glycerone phosphate <=> Methylglyoxal. Glycerone phosphate <=> Methylglyoxal + Orthophosphate (R01016, EC 4.2.3.3). Catalysed by methylglyoxal synthase: GRFL_3313.
* D-Ribose 5-phosphate <=> 5-Phospho-alpha-D-ribose 1-diphosphate. ATP + D-Ribose 5-phosphate <=> AMP + 5-Phospho-alpha-D-ribose 1-diphosphate (R01049, EC 2.7.6.1). Catalysed by ribose-phosphate pyrophosphokinase: GRFL_1662, GRFL_3050.
* L-Serine <=> O-Acetyl-L-serine. L-Serine + Acetyl-CoA <=> O-Acetyl-L-serine + CoA (R00586, EC 2.3.1.30). Catalysed by serine O-acetyltransferase: GRFL_3223.
* L-Serine <=> 5,10-Methylenetetrahydromethanopterin. L-Serine + 5,6,7,8-Tetrahydromethanopterin <=> 5,10-Methylenetetrahydromethanopterin + Glycine + H2O (R09099, EC 2.1.2.1). Catalysed by glycine hydroxymethyltransferase: GRFL_2549.
* 2-Phospho-D-glycerate <=> 3-Phospho-D-glycerate (R01518, EC 5.4.2.12). Catalysed by 2,3-bisphosphoglycerate-independent phosphoglycerate mutase: GRFL_2230.
* alpha-D-Glucose 6-phosphate <=> beta-D-Fructose 6-phosphate (R02740, EC 5.3.1.9). Catalysed by glucose-6-phosphate isomerase: GRFL_1249.
* Homogentisate <=> 4-Maleylacetoacetate. Homogentisate + Oxygen <=> 4-Maleylacetoacetate (R02519, EC 1.13.11.5). Catalysed by homogentisate 1,2-dioxygenase: GRFL_1254.
* 2,3-Dihydroxytoluene <=> 2-Hydroxy-6-keto-2,4-heptadienoate. 2,3-Dihydroxytoluene + Oxygen <=> 2-Hydroxy-6-keto-2,4-heptadienoate (R04089, EC 1.13.11.2). Catalysed by catechol 2,3-dioxygenase: GRFL_2775.
* 2-Dehydro-3-deoxy-D-gluconate <=> (4S)-4,6-Dihydroxy-2,5-dioxohexanoate. 2-Dehydro-3-deoxy-D-gluconate + NAD+ <=> (4S)-4,6-Dihydroxy-2,5-dioxohexanoate + NADH + H+ (R01542, EC 1.1.1.127). Catalysed by 2-dehydro-3-deoxy-D-gluconate 5-dehydrogenase: GRFL_2163.
* L-Aspartate 4-semialdehyde <=> (2S,4S)-4-Hydroxy-2,3,4,5-tetrahydrodipicolinate. L-Aspartate 4-semialdehyde + Pyruvate <=> (2S,4S)-4-Hydroxy-2,3,4,5-tetrahydrodipicolinate + H2O (R10147, EC 4.3.3.7). Catalysed by 4-hydroxy-tetrahydrodipicolinate synthase: GRFL_0425.
* 3-Hydroxypimeloyl-CoA <=> 3-Oxopimeloyl-CoA. 3-Hydroxypimeloyl-CoA + NAD+ <=> 3-Oxopimeloyl-CoA + NADH + H+ (R05305, EC 1.1.1.35). Catalysed by 3-hydroxyacyl-CoA dehydrogenase: GRFL_2929.
* 3-Oxopimeloyl-CoA <=> Glutaryl-CoA. 3-Oxopimeloyl-CoA + CoA <=> Glutaryl-CoA + Acetyl-CoA (R05586, EC 2.3.1.16). Catalysed by acetyl-CoA acyltransferase: GRFL_2927.
* Xanthine <=> Urate. Xanthine + NAD+ + H2O <=> Urate + NADH + H+ (R02103, EC 1.17.1.4). Catalysed by xanthine dehydrogenase YagR molybdenum-binding subunit: GRFL_1051; xanthine dehydrogenase YagS FAD-binding subunit: GRFL_1052; xanthine dehydrogenase YagT iron-sulfur-binding subunit: GRFL_1053.
* Ammonia <=> L-Glutamine. ATP + L-Glutamate + Ammonia <=> ADP + Orthophosphate + L-Glutamine (R00253, EC 6.3.1.2). Catalysed by glutamine synthetase: GRFL_2302, GRFL_2303.
* Acrylic acid <=> Acrylamide. Acrylic acid + Ammonia <=> Acrylamide + H2O (R05551, EC 3.5.1.4). Catalysed by amidase: GRFL_2570.
* 3'-Phosphoadenylyl sulfate <=> Adenylyl sulfate. 3'-Phosphoadenylyl sulfate + H2O <=> Adenylyl sulfate + Orthophosphate (R00508, EC 3.1.3.7). Catalysed by 3'(2'), 5'-bisphosphate nucleotidase: GRFL_1920; bifunctional oligoribonuclease and PAP phosphatase NrnA: GRFL_2645.
* O-Succinyl-L-homoserine + Hydrogen sulfide <=> L-Homocysteine + Succinate (R01288, EC 2.5.1.-). Catalysed by O-succinylhomoserine sulfhydrylase: GRFL_2104.
* Hydrogen sulfide <=> Polysulfide. n Hydrogen sulfide + n Quinone <=> Polysulfide + n Hydroquinone (R10152, EC 1.8.5.4). Catalysed by sulfide:quinone oxidoreductase: GRFL_1652.
* UDP-glucose <=> UDP-glucuronate. UDP-glucose + H2O + 2 NAD+ <=> UDP-glucuronate + 2 NADH + 2 H+ (R00286, EC 1.1.1.22). Catalysed by UDPglucose 6-dehydrogenase: GRFL_0105, GRFL_1930.
* (R)-Lactate <=> Pyruvate. (R)-Lactate + NAD+ <=> Pyruvate + NADH + H+ (R00704, EC 1.1.1.28). Catalysed by D-lactate dehydrogenase: GRFL_3044.
* Ethanol <=> Acetaldehyde. Ethanol + NADP+ <=> Acetaldehyde + NADPH + H+ (R00746, EC 1.1.1.2). Catalysed by alcohol dehydrogenase (NADP+): GRFL_3606.
* Ethanol <=> Acetaldehyde. Ethanol + NAD+ <=> Acetaldehyde + NADH + H+ (R00754, EC 1.1.1.1). Catalysed by alcohol dehydrogenase, propanol-preferring: GRFL_0151.
* D-Fructose 1-phosphate <=> Glycerone phosphate. D-Fructose 1-phosphate <=> Glycerone phosphate + D-Glyceraldehyde (R02568, EC 4.1.2.13). Catalysed by fructose-bisphosphate aldolase, class II: GRFL_2197; fructose-bisphosphate aldolase, class I: GRFL_2574, GRFL_3041.
* D-Glucose 1-phosphate <=> alpha-D-Glucose. D-Glucose 1-phosphate + H2O <=> alpha-D-Glucose + Orthophosphate (R00947, EC 3.1.3.10). Catalysed by glucose-1-phosphatase: GRFL_0436.
* alpha-D-Glucose <=> beta-D-Glucose (R01602, EC 5.1.3.3). Catalysed by aldose 1-epimerase: GRFL_0211, GRFL_0298, GRFL_0319, GRFL_2268.
* D-Glucono-1,5-lactone <=> D-Gluconic acid. D-Glucono-1,5-lactone + H2O <=> D-Gluconic acid (R01519, EC 3.1.1.17). Catalysed by gluconolactonase: GRFL_2925.
* beta-D-Glucose <=> beta-D-Glucose 6-phosphate. ATP + beta-D-Glucose <=> ADP + beta-D-Glucose 6-phosphate (R01600, EC 2.7.1.2). Catalysed by glucokinase: GRFL_0927, GRFL_1399.
* beta-D-Glucose <=> beta-D-Glucose 6-phosphate. Polyphosphate + beta-D-Glucose <=> Polyphosphate + beta-D-Glucose 6-phosphate (R02187, EC 2.7.1.63). Catalysed by polyphosphate glucokinase: GRFL_0528.
* alpha-D-Glucose <=> alpha-D-Glucose 6-phosphate. ATP + alpha-D-Glucose <=> ADP + alpha-D-Glucose 6-phosphate (R01786, EC 2.7.1.2). Catalysed by glucokinase: GRFL_0927, GRFL_1399.
* alpha-D-Glucose <=> alpha-D-Glucose 6-phosphate. Polyphosphate + alpha-D-Glucose <=> Polyphosphate + alpha-D-Glucose 6-phosphate (R02189, EC 2.7.1.63). Catalysed by polyphosphate glucokinase: GRFL_0528.
* D-Glucose 1-phosphate <=> alpha-D-Glucose 6-phosphate (R00959, EC 5.4.2.2). Catalysed by phosphoglucomutase: GRFL_2942.
* D-Glucuronate <=> D-Fructuronate (R01482, EC 5.3.1.12). Catalysed by glucuronate isomerase: GRFL_0331, GRFL_2164.
* Pyridoxamine <=> Pyridoxal. Pyridoxamine + H2O + Oxygen <=> Pyridoxal + Ammonia + Hydrogen peroxide (R01710, EC 1.4.3.5). Catalysed by pyridoxamine 5'-phosphate oxidase: GRFL_3572.
* Pyridoxine <=> Pyridoxal. Pyridoxine + Oxygen <=> Pyridoxal + Hydrogen peroxide (R01711, EC 1.4.3.5). Catalysed by pyridoxamine 5'-phosphate oxidase: GRFL_3572.
* L-Homoserine <=> O-Phospho-L-homoserine. ATP + L-Homoserine <=> ADP + O-Phospho-L-homoserine (R01771, EC 2.7.1.39). Catalysed by homoserine kinase: GRFL_0061.
* O-Phospho-L-homoserine <=> L-Threonine. O-Phospho-L-homoserine + H2O <=> L-Threonine + Orthophosphate (R01466, EC 4.2.3.1). Catalysed by threonine synthase: GRFL_0060.
* L-Threonine <=> Glycine. L-Threonine <=> Glycine + Acetaldehyde (R00751, EC 4.1.2.48). Catalysed by threonine aldolase: GRFL_3529.
* L-Homoserine <=> L-Aspartate 4-semialdehyde. L-Homoserine + NAD+ <=> L-Aspartate 4-semialdehyde + NADH + H+ (R01773, EC 1.1.1.3). Catalysed by bifunctional aspartokinase / homoserine dehydrogenase 1: GRFL_0062, GRFL_2103.
* L-Homoserine <=> L-Aspartate 4-semialdehyde. L-Homoserine + NADP+ <=> L-Aspartate 4-semialdehyde + NADPH + H+ (R01775, EC 1.1.1.3). Catalysed by bifunctional aspartokinase / homoserine dehydrogenase 1: GRFL_0062, GRFL_2103.
* Pectin <=> Pectate. Pectin + n H2O <=> n Methanol + Pectate (R02362, EC 3.1.1.11). Catalysed by pectinesterase: GRFL_2180.
* 4-(4-Deoxy-alpha-D-gluc-4-enuronosyl)-D-galacturonate <=> 5-Dehydro-4-deoxy-D-glucuronate. 4-(4-Deoxy-alpha-D-gluc-4-enuronosyl)-D-galacturonate <=> 2 5-Dehydro-4-deoxy-D-glucuronate (R04382, EC 4.2.2.6). Catalysed by oligogalacturonide lyase: GRFL_1429.
* L-Rhamnose <=> L-Rhamnulose (R02437, EC 5.3.1.14). Catalysed by L-rhamnose isomerase / sugar isomerase: GRFL_1442.
* epsilon-Caprolactone <=> 6-Hydroxyhexanoic acid. epsilon-Caprolactone + H2O <=> 6-Hydroxyhexanoic acid (R03751, EC 3.1.1.17). Catalysed by gluconolactonase: GRFL_2925.
* 6-Hydroxyhexanoic acid <=> Adipate semialdehyde. 6-Hydroxyhexanoic acid + NADP+ <=> Adipate semialdehyde + NADPH + H+ (R05231, EC 1.1.1.2). Catalysed by alcohol dehydrogenase (NADP+): GRFL_3606.
* LL-2,6-Diaminoheptanedioate <=> meso-2,6-Diaminoheptanedioate (R02735, EC 5.1.1.7). Catalysed by diaminopimelate epimerase: GRFL_0446.
* meso-2,6-Diaminoheptanedioate <=> L-Lysine. meso-2,6-Diaminoheptanedioate <=> L-Lysine + CO2 (R00451, EC 4.1.1.20). Catalysed by diaminopimelate decarboxylase: GRFL_2609.
* D-Allose 6-phosphate <=> D-Allulose 6-phosphate (R09030, EC 5.3.1.6). Catalysed by ribose 5-phosphate isomerase B: GRFL_1387.
* 3-Hydroxy-3-(4-methylpent-3-en-1-yl)glutaryl-CoA <=> 7-Methyl-3-oxo-6-octenoyl-CoA. 3-Hydroxy-3-(4-methylpent-3-en-1-yl)glutaryl-CoA <=> 7-Methyl-3-oxo-6-octenoyl-CoA + Acetate (R08090, EC 4.1.3.4). Catalysed by hydroxymethylglutaryl-CoA lyase: GRFL_0501.
* 7-Methyl-3-oxo-6-octenoyl-CoA <=> 5-Methylhex-4-enoyl-CoA + Acetyl-CoA. 7-Methyl-3-oxo-6-octenoyl-CoA + CoA <=> 5-Methylhex-4-enoyl-CoA + Acetyl-CoA (R08091, EC 2.3.1.16). Catalysed by acetyl-CoA acyltransferase: GRFL_2927.
* 5-Methyl-3-oxo-4-hexenoyl-CoA <=> 3-Methylcrotonyl-CoA. 5-Methyl-3-oxo-4-hexenoyl-CoA + CoA <=> 3-Methylcrotonyl-CoA + Acetyl-CoA (R08095, EC 2.3.1.16). Catalysed by acetyl-CoA acyltransferase: GRFL_2927.
* O-Phospho-L-serine <=> 3-Phosphonooxypyruvate. O-Phospho-L-serine + 2-Oxoglutarate <=> 3-Phosphonooxypyruvate + L-Glutamate (R04173, EC 2.6.1.52). Catalysed by phosphoserine aminotransferase: GRFL_3155.
* 2,3,4,5-Tetrahydrodipicolinate <=> (2S,4S)-4-Hydroxy-2,3,4,5-tetrahydrodipicolinate. 2,3,4,5-Tetrahydrodipicolinate + NAD+ + H2O <=> (2S,4S)-4-Hydroxy-2,3,4,5-tetrahydrodipicolinate + NADH + H+ (R04198, EC 1.17.1.8). Catalysed by 4-hydroxy-tetrahydrodipicolinate reductase: GRFL_2660.
* 2,3,4,5-Tetrahydrodipicolinate <=> (2S,4S)-4-Hydroxy-2,3,4,5-tetrahydrodipicolinate. 2,3,4,5-Tetrahydrodipicolinate + NADP+ + H2O <=> (2S,4S)-4-Hydroxy-2,3,4,5-tetrahydrodipicolinate + NADPH + H+ (R04199, EC 1.17.1.8). Catalysed by 4-hydroxy-tetrahydrodipicolinate reductase: GRFL_2660.
* Protoanemonin <=> cis-Acetylacrylate. Protoanemonin + H2O <=> cis-Acetylacrylate (R05510, EC 3.1.1.45). Catalysed by carboxymethylenebutenolidase: GRFL_2919.
* 2,3,4,5-Tetrahydrodipicolinate <=> N-Succinyl-2-L-amino-6-oxoheptanedioate. Succinyl-CoA + 2,3,4,5-Tetrahydrodipicolinate + H2O <=> CoA + N-Succinyl-2-L-amino-6-oxoheptanedioate (R04365, EC 2.3.1.117). Catalysed by 2,3,4,5-tetrahydropyridine-2,6-dicarboxylate N-succinyltransferase: GRFL_2535.
* N-Succinyl-LL-2,6-diaminoheptanedioate <=> N-Succinyl-2-L-amino-6-oxoheptanedioate. N-Succinyl-LL-2,6-diaminoheptanedioate + 2-Oxoglutarate <=> N-Succinyl-2-L-amino-6-oxoheptanedioate + L-Glutamate (R04475, EC 2.6.1.17). Catalysed by acetylornithine/N-succinyldiaminopimelate aminotransferase: GRFL_0167, GRFL_2630.
* cis-4-Carboxymethylenebut-2-en-4-olide <=> 2-Maleylacetate. cis-4-Carboxymethylenebut-2-en-4-olide + H2O <=> 2-Maleylacetate (R03893, EC 3.1.1.45). Catalysed by carboxymethylenebutenolidase: GRFL_2919.
* 3-Sulfocatechol <=> 2-Hydroxymuconate. 3-Sulfocatechol + Oxygen + H2O <=> 2-Hydroxymuconate + Sulfite (R07795, EC 1.13.11.2). Catalysed by catechol 2,3-dioxygenase: GRFL_2775.
* Chloroacetaldehyde <=> Chloroacetic acid. Chloroacetaldehyde + NAD+ + H2O <=> Chloroacetic acid + NADH + H+ (R05286, EC 1.2.1.3). Catalysed by aldehyde dehydrogenase (NAD+): GRFL_2189.
* trans-3-Chloro-2-propene-1-ol <=> trans-3-Chloroallyl aldehyde. trans-3-Chloro-2-propene-1-ol + NAD+ <=> trans-3-Chloroallyl aldehyde + NADH + H+ (R05233, EC 1.1.1.1). Catalysed by alcohol dehydrogenase, propanol-preferring: GRFL_0151.
* trans-3-Chloroallyl aldehyde <=> trans-3-Chloroacrylic acid. trans-3-Chloroallyl aldehyde + H2O <=> trans-3-Chloroacrylic acid + 2 H+ (R05237, EC 1.2.1.3). Catalysed by aldehyde dehydrogenase (NAD+): GRFL_2189.
* cis-3-Chloro-2-propene-1-ol <=> cis-3-Chloroallyl aldehyde. cis-3-Chloro-2-propene-1-ol + NAD+ <=> cis-3-Chloroallyl aldehyde + NADH + H+ (R05234, EC 1.1.1.1). Catalysed by alcohol dehydrogenase, propanol-preferring: GRFL_0151.
* cis-3-Chloroallyl aldehyde <=> cis-3-Chloroacrylic acid. cis-3-Chloroallyl aldehyde + H2O <=> cis-3-Chloroacrylic acid + 2 H+ (R05238, EC 1.2.1.3). Catalysed by aldehyde dehydrogenase (NAD+): GRFL_2189.
* 3-Vinylcatechol <=> 2-Hydroxy-6-oxoocta-2,4,7-trienoate. 3-Vinylcatechol + Oxygen <=> 2-Hydroxy-6-oxoocta-2,4,7-trienoate (R05404, EC 1.13.11.2). Catalysed by catechol 2,3-dioxygenase: GRFL_2775.
* Benzoylacetyl-CoA <=> Benzoyl-CoA. Benzoylacetyl-CoA + CoA <=> Benzoyl-CoA + Acetyl-CoA (R05506, EC 2.3.1.16). Catalysed by acetyl-CoA acyltransferase: GRFL_2927.
* Phenylpropanoate <=> cis-3-(Carboxy-ethyl)-3,5-cyclo-hexadiene-1,2-diol. Phenylpropanoate + Oxygen + NADH + H+ <=> cis-3-(Carboxy-ethyl)-3,5-cyclo-hexadiene-1,2-diol + NAD+ (R06782, EC 1.14.12.19). Catalysed by 3-phenylpropionate/trans-cinnamate dioxygenase ferredoxin reductase component: GRFL_1778.
* 4-Chlorocatechol <=> 5-Chloro-2-hydroxymuconic semialdehyde. 4-Chlorocatechol + Oxygen <=> 5-Chloro-2-hydroxymuconic semialdehyde (R05406, EC 1.13.11.2). Catalysed by catechol 2,3-dioxygenase: GRFL_2775.
* cis-2-Chloro-4-carboxymethylenebut-2-en-1,4-olide <=> 2-Chloromaleylacetate. cis-2-Chloro-4-carboxymethylenebut-2-en-1,4-olide + H2O <=> 2-Chloromaleylacetate (R05511, EC 3.1.1.45). Catalysed by carboxymethylenebutenolidase: GRFL_2919.
* trans-4-Carboxymethylenebut-2-en-4-olide <=> 2-Maleylacetate. trans-4-Carboxymethylenebut-2-en-4-olide + H2O <=> 2-Maleylacetate (R06838, EC 3.1.1.45). Catalysed by carboxymethylenebutenolidase: GRFL_2919.
* D-Mannonate <=> 2-Dehydro-3-deoxy-D-gluconate. D-Mannonate <=> 2-Dehydro-3-deoxy-D-gluconate + H2O (R05606, EC 4.2.1.8). Catalysed by mannonate dehydratase: GRFL_0335.
* 2,5-Dichloro-carboxymethylenebut-2-en-4-olide <=> 2,5-Dichloro-4-oxohex-2-enedioate. 2,5-Dichloro-carboxymethylenebut-2-en-4-olide + H2O <=> 2,5-Dichloro-4-oxohex-2-enedioate (R06835, EC 3.1.1.45). Catalysed by carboxymethylenebutenolidase: GRFL_2919.
* 1-Hydroxymethylnaphthalene <=> 1-Naphthaldehyde. 1-Hydroxymethylnaphthalene + NAD+ <=> 1-Naphthaldehyde + NADH + H+ (R06917, EC 1.1.1.1). Catalysed by alcohol dehydrogenase, propanol-preferring: GRFL_0151.
* (2-Naphthyl)methanol <=> 2-Naphthaldehyde. (2-Naphthyl)methanol + NAD+ <=> 2-Naphthaldehyde + NADH + H+ (R06927, EC 1.1.1.1). Catalysed by alcohol dehydrogenase, propanol-preferring: GRFL_0151.
* 2-Phenylacetamide <=> Phenylacetic acid. 2-Phenylacetamide + H2O <=> Phenylacetic acid + Ammonia (R02540, EC 3.5.1.4). Catalysed by amidase: GRFL_2570.
* Benzamide <=> Benzoate. Benzamide + H2O <=> Benzoate + Ammonia (R05590, EC 3.5.1.4). Catalysed by amidase: GRFL_2570.
* Trinitrotoluene <=> 4-Hydroxylamino-2,6-dinitrotoluene. Trinitrotoluene + 2 NADPH + 2 H+ <=> 4-Hydroxylamino-2,6-dinitrotoluene + 2 NADP+ + H2O (R08014, EC 1.-.-.-). Catalysed by N-ethylmaleimide reductase: GRFL_0683.
* Trinitrotoluene <=> 4-Hydroxylamino-2,6-dinitrotoluene. Trinitrotoluene + 2 NADH + 2 H+ <=> 4-Hydroxylamino-2,6-dinitrotoluene + 2 NAD+ + H2O (R08017, EC 1.-.-.-). Catalysed by N-ethylmaleimide reductase: GRFL_0683.
* Trinitrotoluene <=> 2-Hydroxylamino-4,6-dinitrotoluene. Trinitrotoluene + 2 NADH + 2 H+ <=> 2-Hydroxylamino-4,6-dinitrotoluene + 2 NAD+ + H2O (R08042, EC 1.-.-.-). Catalysed by N-ethylmaleimide reductase: GRFL_0683.
* 5-Fluoromuconolactone <=> 2-Maleylacetate. 5-Fluoromuconolactone + H2O <=> 2-Maleylacetate + Hydrofluoric acid (R08120, EC 3.1.1.45). Catalysed by carboxymethylenebutenolidase: GRFL_2919.
* 4-Fluoromuconolactone <=> 2-Maleylacetate. 4-Fluoromuconolactone + H2O <=> 2-Maleylacetate + Hydrofluoric acid (R08121, EC 3.1.1.45). Catalysed by carboxymethylenebutenolidase: GRFL_2919.
* L-Fucose <=> L-Fucono-1,5-lactone. L-Fucose + NAD+ <=> L-Fucono-1,5-lactone + NADH + H+ (R08926, EC 1.1.1.122). Catalysed by D-threo-aldose 1-dehydrogenase: GRFL_2858.
* 2,3,5-Trichlorodienelactone <=> 2,3,5-Trichloromaleylacetate. 2,3,5-Trichlorodienelactone + H2O <=> 2,3,5-Trichloromaleylacetate (R09136, EC 3.1.1.45). Catalysed by carboxymethylenebutenolidase: GRFL_2919.
* 3-Chloro-2-methyldienelactone <=> 3-Chloro-2-methylmaleylacetate. 3-Chloro-2-methyldienelactone + H2O <=> 3-Chloro-2-methylmaleylacetate (R09220, EC 3.1.1.45). Catalysed by carboxymethylenebutenolidase: GRFL_2919.
* 2-Chloro-5-methyl-cis-dienelactone <=> 2-Chloro-5-methylmaleylacetate. 2-Chloro-5-methyl-cis-dienelactone + H2O <=> 2-Chloro-5-methylmaleylacetate (R09222, EC 3.1.1.45). Catalysed by carboxymethylenebutenolidase: GRFL_2919.
* 3,24-Dioxocholest-4-en-26-oyl-CoA <=> 3-Oxochol-4-en-24-oyl-CoA. 3,24-Dioxocholest-4-en-26-oyl-CoA + CoA <=> 3-Oxochol-4-en-24-oyl-CoA + Propanoyl-CoA (R13467, EC 2.3.1.16). Catalysed by acetyl-CoA acyltransferase: GRFL_2927.
* 3,22-Dioxochol-4-en-24-oyl-CoA <=> 3-Oxopregnene-20-carboxyl-CoA. 3,22-Dioxochol-4-en-24-oyl-CoA + CoA <=> 3-Oxopregnene-20-carboxyl-CoA + Acetyl-CoA (R13471, EC 2.3.1.16). Catalysed by acetyl-CoA acyltransferase: GRFL_2927.
* 3-[(3aS,4S,5R,7aS)-5-Hydroxy-7a-methyl-1-oxooctahydro-1H-inden-4-yl]-3-oxopropanoyl-CoA <=> (3aS,4S,5R,7aS)-5-Hydroxy-7a-methyl-1-oxooctahydro-1H-indene-4-carboxyl-CoA + Acetyl-CoA. 3-[(3aS,4S,5R,7aS)-5-Hydroxy-7a-methyl-1-oxooctahydro-1H-inden-4-yl]-3-oxopropanoyl-CoA + CoA <=> (3aS,4S,5R,7aS)-5-Hydroxy-7a-methyl-1-oxooctahydro-1H-indene-4-carboxyl-CoA + Acetyl-CoA (R13479, EC 2.3.1.16). Catalysed by acetyl-CoA acyltransferase: GRFL_2927.
* 9-Carboxy-6-methyl-3,7-dioxononanoyl-CoA <=> 7-Carboxy-4-methyl-5-oxoheptanoyl-CoA. 9-Carboxy-6-methyl-3,7-dioxononanoyl-CoA + CoA <=> 7-Carboxy-4-methyl-5-oxoheptanoyl-CoA + Acetyl-CoA (R13483, EC 2.3.1.16). Catalysed by acetyl-CoA acyltransferase: GRFL_2927.

[Other genes on the map]
* GRFL_1447: 4-deoxy-L-threo-5-hexosulose-uronate ketol-isomerase [K01815; EC 5.3.1.17]
* GRFL_2162: 4-deoxy-L-threo-5-hexosulose-uronate ketol-isomerase [K01815; EC 5.3.1.17]
* GRFL_1897: Ferredoxin, 2Fe-2S [K04755]

[Modules complete in this genome]
* Pentose phosphate pathway, non-oxidative phase, fructose-6P => ribose-5P (M00007)
* Assimilatory sulfate reduction, sulfate => H2S (M00176)
* Galacturonate degradation, bacteria, galacturonate => pyruvate + glyceraldehyde-3P (M00631)
* CAM (Crassulacean acid metabolism), dark (M00168)

[Related pathways]
* Glycolysis / Gluconeogenesis; Citrate cycle (TCA cycle); Pentose phosphate pathway; Fructose and mannose metabolism; Ascorbate and aldarate metabolism; Purine metabolism; Glycine, serine and threonine metabolism; Lysine biosynthesis; Lysine degradation; Tyrosine metabolism; Phenylalanine metabolism; Chlorocyclohexane and chlorobenzene degradation; Benzoate degradation; Fluorobenzoate degradation; Pyruvate metabolism; Xylene degradation; Toluene degradation; Chloroalkane and chloroalkene degradation; Naphthalene degradation; Glyoxylate and dicarboxylate metabolism; Nitrotoluene degradation; Styrene degradation; Methane metabolism; Carbon fixation by Calvin cycle; Other carbon fixation pathways; Vitamin B6 metabolism; Nicotinate and nicotinamide metabolism; Pinene, camphor and geraniol degradation; Nitrogen metabolism; Sulfur metabolism; Caprolactam degradation
